One subsystem of Path2Models BMID000000141558, a genome-scale metabolic model of Neisseria lactamica (strain 020-06): 5 reactions and 6 genes.
The model assigns no subsystems; reactions are grouped by the KEGG pathway of their KEGG reaction, so a group may be only a fragment of its pathway. Arrows are two-way because the pipeline did not curate directions.

- (6R)-5,10-methylenetetrahydrofolate + H2O + glycine <=> L-serine + (6S)-5,6,7,8-tetrahydrofolate in the intracellular. 5,10-Methylenetetrahydrofolate:glycine hydroxymethyltransferase (EC 2.1.2.1), encoded by NLA_9410 or NLA_16600 or MetaCyc_GJ91_971_MONOMER.
- H(+) + 2 H2O + alpha-aminopropionitrile <=> NH4(+) + alanine in the intracellular. alpha-Aminopropiononitrile aminohydrolase (EC 3.5.5.1), encoded by NLA_4840.
- NH4(+) + L-aspartate(1-) <=> L-asparagine zwitterion + H2O in the intracellular. L-Asparagine amidohydrolase (EC 3.5.1.1, 3.5.1.38, 3.5.5.4), encoded by NLA_5930 or MetaCyc_GJ91_615_MONOMER.
- H(+) + diphosphate(3-) + AMP + L-asparagine zwitterion <=> NH4(+) + ATP + L-aspartate(1-) in the intracellular. L-aspartate:ammonia ligase (AMP-forming) (EC 6.3.1.1, 6.3.5.4), encoded by NLA_5930.
- 2 H2O + gamma-Amino-gamma-cyanobutanoate <=> NH4(+) + glutamate(1-) in the intracellular. gamma-Amino-gamma-cyanobutanoate aminohydrolase (EC 3.5.5.1), encoded by NLA_4840.

Genes: NLA_5930, MetaCyc_GJ91_615_MONOMER, NLA_9410, NLA_16600, MetaCyc_GJ91_971_MONOMER, NLA_4840

Subsystem: Cyanoamino acid metabolism